Pathway: RNA polymerase - Corynebacterium glutamicum MB001
KEGG pathway cgm03020
Organism: Corynebacterium glutamicum MB001 (Prokaryotes > Bacteria > Actinomycetota > Corynebacterium)
Genes are placed on KEGG's reference pathway by orthology. The organism may not use every step.
Class: Genetic Information Processing > Transcription

Genes
* rpoB (cgp_0576): DNA-directed RNA polymerase, beta chain [K03043; EC 2.7.7.6]
* rpoC (cgp_0577): DNA-directed RNA polymerase, beta' chain [K03046; EC 2.7.7.6]
* rpoA (cgp_0655): DNA-directed RNA polymerase, alpha subunit [K03040; EC 2.7.7.6]
* cgp_1809: DNA-directed RNA polymerase subunit K/omega [K03060; EC 2.7.7.6]
